A KEGG organism pathway
Organism: Klebsiella variicola At-22 (Prokaryotes > Bacteria > Enterobacteria > Klebsiella)
Derived from the reference map by orthology, which does not show that the pathway is active here.

Reaction sequence 1:
1. Phenylacetic acid => Phenylacetyl-CoA. ATP + Phenylacetic acid + CoA <=> AMP + Diphosphate + Phenylacetyl-CoA (R02539, EC 6.2.1.30). Catalysed by phenylacetate-CoA ligase: Kvar_2888.
2. Phenylacetyl-CoA => 2-(1,2-Epoxy-1,2-dihydrophenyl)acetyl-CoA. Phenylacetyl-CoA + Oxygen + NADPH + H+ <=> 2-(1,2-Epoxy-1,2-dihydrophenyl)acetyl-CoA + H2O + NADP+ (R09838, EC 1.14.13.149). Catalysed by ring-1,2-phenylacetyl-CoA epoxidase subunit PaaA: Kvar_2898; ring-1,2-phenylacetyl-CoA epoxidase subunit PaaB: Kvar_2897; ring-1,2-phenylacetyl-CoA epoxidase subunit PaaC: Kvar_2896; ring-1,2-phenylacetyl-CoA epoxidase subunit PaaD: Kvar_2895; ring-1,2-phenylacetyl-CoA epoxidase subunit PaaE: Kvar_2894.
3. 2-(1,2-Epoxy-1,2-dihydrophenyl)acetyl-CoA <=> 2-Oxepin-2(3H)-ylideneacetyl-CoA (R09837, EC 5.3.3.18). Catalysed by 2-(1,2-epoxy-1,2-dihydrophenyl)acetyl-CoA isomerase: Kvar_2892.
4. 2-Oxepin-2(3H)-ylideneacetyl-CoA => 3-Oxo-5,6-dehydrosuberyl-CoA semialdehyde. 2-Oxepin-2(3H)-ylideneacetyl-CoA + H2O <=> 3-Oxo-5,6-dehydrosuberyl-CoA semialdehyde (R09836, EC 3.3.2.12). Catalysed by oxepin-CoA hydrolase / 3-oxo-5,6-dehydrosuberyl-CoA semialdehyde dehydrogenase: Kvar_2899.
5. 3-Oxo-5,6-dehydrosuberyl-CoA semialdehyde => 3-Oxo-5,6-dehydrosuberyl-CoA. 3-Oxo-5,6-dehydrosuberyl-CoA semialdehyde + NADP+ + H2O <=> 3-Oxo-5,6-dehydrosuberyl-CoA + NADPH + H+ (R09820, EC 1.2.1.91). Catalysed by oxepin-CoA hydrolase / 3-oxo-5,6-dehydrosuberyl-CoA semialdehyde dehydrogenase: Kvar_2899.
6. 3-Oxo-5,6-dehydrosuberyl-CoA => 5-Carboxy-2-pentenoyl-CoA. 3-Oxo-5,6-dehydrosuberyl-CoA + CoA <=> 5-Carboxy-2-pentenoyl-CoA + Acetyl-CoA (R09839, EC 2.3.1.223). Catalysed by 3-oxo-5,6-didehydrosuberyl-CoA/3-oxoadipyl-CoA thiolase: Kvar_2889; 2-(1,2-epoxy-1,2-dihydrophenyl)acetyl-CoA isomerase: Kvar_2892.
7. 5-Carboxy-2-pentenoyl-CoA => (3S)-3-Hydroxyadipyl-CoA. 5-Carboxy-2-pentenoyl-CoA + H2O <=> (3S)-3-Hydroxyadipyl-CoA (R06942, EC 4.2.1.17). Catalysed by enoyl-CoA hydratase: Kvar_2893.
8. (3S)-3-Hydroxyadipyl-CoA => 3-Oxoadipyl-CoA. (3S)-3-Hydroxyadipyl-CoA + NAD+ <=> 3-Oxoadipyl-CoA + NADH + H+ (R06941, EC 1.1.1.157). Catalysed by 3-hydroxybutyryl-CoA dehydrogenase: Kvar_2218, Kvar_2891.
9. 3-Oxoadipyl-CoA => Succinyl-CoA. Succinyl-CoA + Acetyl-CoA <=> CoA + 3-Oxoadipyl-CoA (R00829, EC 2.3.1.174). Catalysed by 3-oxo-5,6-didehydrosuberyl-CoA/3-oxoadipyl-CoA thiolase: Kvar_2889.

Reaction sequence 2 (genes listed for only part of it):
1. trans-Cinnamate => cis-3-(3-Carboxyethenyl)-3,5-cyclohexadiene-1,2-diol. Reaction R06783. No gene is listed for this step.
2. cis-3-(3-Carboxyethenyl)-3,5-cyclohexadiene-1,2-diol => trans-2,3-Dihydroxycinnamate. Reaction R06785. No gene is listed for this step.
3. From the substrate of step 1: trans-Cinnamate => trans-3-Hydroxycinnamate. Reaction R06781. No gene is listed for this step.
4. trans-3-Hydroxycinnamate => trans-2,3-Dihydroxycinnamate. trans-3-Hydroxycinnamate + Oxygen + NADH + H+ <=> trans-2,3-Dihydroxycinnamate + H2O + NAD+ (R06787, EC 1.14.13.127). Catalysed by 3-(3-hydroxy-phenyl)propionate hydroxylase: Kvar_2153.
5. trans-2,3-Dihydroxycinnamate => 2-Hydroxy-6-ketononatrienedioate. trans-2,3-Dihydroxycinnamate + Oxygen <=> 2-Hydroxy-6-ketononatrienedioate (R06788, EC 1.13.11.16). Catalysed by 2,3-dihydroxyphenylpropionate 1,2-dioxygenase: Kvar_2154.
6. 2-Hydroxy-6-ketononatrienedioate => 2-Hydroxy-2,4-pentadienoate. 2-Hydroxy-6-ketononatrienedioate + H2O <=> 2-Hydroxy-2,4-pentadienoate + Fumarate (R06789, EC 3.7.1.14). Catalysed by 2-hydroxy-6-oxonona-2,4-dienedioate hydrolase: Kvar_2155.
7. 2-Hydroxy-2,4-pentadienoate => 4-Hydroxy-2-oxopentanoate. 2-Hydroxy-2,4-pentadienoate + H2O <=> 4-Hydroxy-2-oxopentanoate (R02601, EC 4.2.1.80). Catalysed by 2-keto-4-pentenoate hydratase: Kvar_2156.
8. 4-Hydroxy-2-oxopentanoate => Acetaldehyde. Acetaldehyde + Pyruvate <=> 4-Hydroxy-2-oxopentanoate (R00750, EC 4.1.3.39). Catalysed by 4-hydroxy 2-oxovalerate aldolase: Kvar_2158.
9. Acetaldehyde <=> Acetyl-CoA. Acetaldehyde + CoA + NAD+ <=> Acetyl-CoA + NADH + H+ (R00228, EC 1.2.1.10). Catalysed by acetaldehyde dehydrogenase: Kvar_2157.

Further reactions:
  3-(2,3-Dihydroxyphenyl)propanoate => 2-Hydroxy-6-oxonona-2,4-diene-1,9-dioate. 3-(2,3-Dihydroxyphenyl)propanoate + Oxygen <=> 2-Hydroxy-6-oxonona-2,4-diene-1,9-dioate (R04376, EC 1.13.11.16). Catalysed by 2,3-dihydroxyphenylpropionate 1,2-dioxygenase: Kvar_2154.
  2-Hydroxy-6-oxonona-2,4-diene-1,9-dioate => Succinate + 2-Hydroxy-2,4-pentadienoate. 2-Hydroxy-2,4-pentadienoate + Succinate <=> 2-Hydroxy-6-oxonona-2,4-diene-1,9-dioate + H2O (R02603, EC 3.7.1.14). Catalysed by 2-hydroxy-6-oxonona-2,4-dienedioate hydrolase: Kvar_2155.
  3-(3-Hydroxyphenyl)propanoic acid => 3-(2,3-Dihydroxyphenyl)propanoate. 3-(3-Hydroxyphenyl)propanoic acid + Oxygen + NADH + H+ <=> 3-(2,3-Dihydroxyphenyl)propanoate + H2O + NAD+ (R06786, EC 1.14.13.127). Catalysed by 3-(3-hydroxy-phenyl)propionate hydroxylase: Kvar_2153.
  Phenylacetyl-CoA => Phenylacetic acid. Phenylacetyl-CoA + H2O <=> Phenylacetic acid + CoA (R09840, EC 3.1.2.-). Catalysed by acyl-CoA thioesterase: Kvar_2890.
  Phenyllactate <=> Phenylpyruvate. Phenyllactate + NAD+ <=> Phenylpyruvate + NADH + H+ (R01370, EC 1.1.1.237). Catalysed by hydroxycarboxylate dehydrogenase B: Kvar_2185.
  Phenylpyruvate <=> L-Phenylalanine. L-Phenylalanine + 2-Oxoglutarate <=> Phenylpyruvate + L-Glutamate (R00694, EC 2.6.1.1, 2.6.1.57, 2.6.1.9). Catalysed by aspartate aminotransferase: Kvar_1674, Kvar_3162, Kvar_4111; aspartate aminotransferase: Kvar_3421; histidinol-phosphate aminotransferase: Kvar_1578; aromatic-amino-acid transaminase: Kvar_2936, Kvar_4807.
  D-Phenylalanine => Phenylpyruvate. D-Phenylalanine + H2O + Quinone <=> Phenylpyruvate + Ammonia + Hydroquinone (R01374, EC 1.4.5.1). Catalysed by D-amino-acid dehydrogenase: Kvar_1880, Kvar_2019.
  Phenylacetaldehyde <=> Phenylacetic acid. Phenylacetaldehyde + NAD+ + H2O <=> Phenylacetic acid + NADH + H+ (R02536, EC 1.2.1.39). Catalysed by phenylacetaldehyde dehydrogenase: Kvar_2913, Kvar_3837.
  2-Phenylacetamide => Phenylacetic acid. 2-Phenylacetamide + H2O <=> Phenylacetic acid + Ammonia (R02540, EC 3.5.1.4). Catalysed by amidase: Kvar_2627, Kvar_3224.
  L-Phenylalanine => N-Acetyl-L-phenylalanine. Acetyl-CoA + L-Phenylalanine <=> CoA + N-Acetyl-L-phenylalanine (R00693, EC 2.3.1.53). Catalysed by L-phenylalanine/L-methionine N-acetyltransferase: Kvar_0294.
  L-Phenylalanine => 2-Phenylacetamide. L-Phenylalanine + Oxygen <=> 2-Phenylacetamide + CO2 (R00698, EC 1.11.1.21). Catalysed by catalase-peroxidase: Kvar_2482.
  Phenethylamine <=> Phenylacetaldehyde. Phenethylamine + Oxygen + H2O <=> Phenylacetaldehyde + Ammonia + Hydrogen peroxide (R02613, EC 1.4.3.21). Catalysed by primary-amine oxidase: Kvar_2900.
  Phenyllactate <=> Phenylpyruvate. Phenyllactate + NADP+ <=> Phenylpyruvate + NADPH + H+ (R01371, EC 1.1.1.237). Catalysed by hydroxycarboxylate dehydrogenase B: Kvar_2185.
  Phenylethyl alcohol <=> Phenylacetaldehyde. Phenylethyl alcohol + NAD+ <=> Phenylacetaldehyde + NADH + H+ (R02611, EC 1.1.1.90). Catalysed by aryl-alcohol dehydrogenase: Kvar_2358.

Compounds on the reference map, across all species:
Pyruvate; Acetyl-CoA; Succinate; L-Phenylalanine; L-Tyrosine; Acetaldehyde; Succinyl-CoA; Fumarate; Phenylpyruvate; trans-Cinnamate; Benzoyl-CoA; Phenylacetyl-CoA; 2-Hydroxy-2,4-pentadienoate; Phenylacetaldehyde; 4-Hydroxyphenylacetate; 3-(2-Hydroxyphenyl)propanoate; trans-2-Hydroxycinnamate; alpha-Oxo-benzeneacetic acid; 3-Oxoadipyl-CoA; D-Phenylalanine; 2-Phenylacetamide; 2-Hydroxy-3-phenylpropenoate; N-Acetyl-L-phenylalanine; 4-Hydroxy-2-oxopentanoate; 3-(2,3-Dihydroxyphenyl)propanoate; Phenylacetylglutamine; 2-Hydroxy-6-oxonona-2,4-diene-1,9-dioate; Phenethylamine; 3-Hydroxyphenylacetate; Phenylacetylglycine; Phenyllactate; Phenylpropanoate; 2-Hydroxyphenylacetate; Phenylethyl alcohol; 2,6-Dihydroxyphenylacetate; Phenylacetic acid; 3-(3-Hydroxyphenyl)propanoic acid; cis-3-(Carboxy-ethyl)-3,5-cyclo-hexadiene-1,2-diol; trans-3-Hydroxycinnamate; cis-3-(3-Carboxyethenyl)-3,5-cyclohexadiene-1,2-diol; trans-2,3-Dihydroxycinnamate; 2-Hydroxy-6-ketononatrienedioate; 5-Carboxy-2-pentenoyl-CoA; (3S)-3-Hydroxyadipyl-CoA; Phenylglyoxylyl-CoA; 3-Oxo-5,6-dehydrosuberyl-CoA; 3-Oxo-5,6-dehydrosuberyl-CoA semialdehyde; 2-Oxepin-2(3H)-ylideneacetyl-CoA; 2-(1,2-Epoxy-1,2-dihydrophenyl)acetyl-CoA

Name of this pathway: Phenylalanine metabolism - Klebsiella variicola At-22
KEGG pathway kva00360
Class: Metabolism > Amino acid metabolism

Modules complete in this genome:
  Trans-cinnamate degradation, trans-cinnamate => acetyl-CoA (M00545)
  Phenylacetate degradation, phenylaxetate => acetyl-CoA/succinyl-CoA (M00878)

Related pathways:
  Glycolysis / Gluconeogenesis; Citrate cycle (TCA cycle); Tyrosine metabolism; Benzoate degradation; Phenylalanine, tyrosine and tryptophan biosynthesis; Styrene degradation
